v1 (niazchebuet/mazie_CH): Valine, leucine and isoleucine biosynthesis
Organism: Zea mays
29 reactions and 27 genes.
The model file names no subsystems; reactions are grouped by the subsystem or pathway that their identifiers have in BiGG, VMH, KEGG or MetaCyc, so a group may be only a fragment of its pathway.

1. (2R,3S)-3-methylmalate NAD+ oxidoreductase
   NADH + CO2 + H+ + 2-Oxobutanoate <-> NAD + D-Erythro-3-Methylmalate  ( Mesophyll plastid)
   Genes: GRMZM2G145805

2. L-Valine pyruvate aminotransferase
   Pyruvate + L-Valine -> L-Alanine + 2-Keto-Isovalerate  ( Bundle sheath cytosol)
   Genes: NP_001143647

3. 2-Isopropylmalate hydro-lyase
   3-Carboxy-3-Hydroxy-Isocaproate -> H2O + 2-Isopropylmaleate  ( Bundle sheath cytosol)
   Genes: GRMZM2G057231 or LOC100304315 or LOC100284902 or LOC100304315 or LOC100286245 or LOC100304315 or LOC100216599 or LOC100304315 or LOC103654943 or LOC100304315 or GRMZM2G382171 or LOC100304315 or LOC100193712 or LOC100304315 or LOC100304277 or LOC100284902 or LOC100286245 or LOC100284902 or LOC100216599 or LOC100284902 or LOC103654943 or LOC100284902 or GRMZM2G382171 or LOC100284902 or LOC100193712 or LOC100284902 or LOC100304277 or LOC100286245 or LOC100216599 or LOC100286245 or LOC103654943 or LOC100286245 or GRMZM2G382171 or LOC100286245 or LOC100193712 or LOC100286245 or LOC100304277 or LOC100216599 or LOC103654943 or LOC100216599 or GRMZM2G382171 or LOC100216599 or LOC100193712 or LOC100216599 or LOC100304277 or LOC103654943 or GRMZM2G382171 or LOC103654943 or LOC100193712 or LOC103654943 or LOC100304277 or GRMZM2G382171 or LOC100193712 or GRMZM2G382171 or LOC100304277 or LOC100193712 or LOC100304277

4. 3-Isopropylmalate hydro-lyase
   H2O + 2-Isopropylmaleate -> (2R,3S)-3-Isopropylmalate  ( Bundle sheath cytosol)
   Genes: LOC100193712

5. 2-Isopropylmalate hydro-lyase
   3-Carboxy-3-Hydroxy-Isocaproate -> H2O + 2-Isopropylmaleate  ( Mesophyll cytosol)
   Genes: GRMZM2G057231 or LOC100304315 or LOC100284902 or LOC100304315 or LOC100286245 or LOC100304315 or LOC100216599 or LOC100304315 or LOC103654943 or LOC100304315 or GRMZM2G382171 or LOC100304315 or LOC100193712 or LOC100304315 or LOC100304277 or LOC100284902 or LOC100286245 or LOC100284902 or LOC100216599 or LOC100284902 or LOC103654943 or LOC100284902 or GRMZM2G382171 or LOC100284902 or LOC100193712 or LOC100284902 or LOC100304277 or LOC100286245 or LOC100216599 or LOC100286245 or LOC103654943 or LOC100286245 or GRMZM2G382171 or LOC100286245 or LOC100193712 or LOC100286245 or LOC100304277 or LOC100216599 or LOC103654943 or LOC100216599 or GRMZM2G382171 or LOC100216599 or LOC100193712 or LOC100216599 or LOC100304277 or LOC103654943 or GRMZM2G382171 or LOC103654943 or LOC100193712 or LOC103654943 or LOC100304277 or GRMZM2G382171 or LOC100193712 or GRMZM2G382171 or LOC100304277 or LOC100193712 or LOC100304277

6. 3-Isopropylmalate hydro-lyase
   H2O + 2-Isopropylmaleate -> (2R,3S)-3-Isopropylmalate  ( Mesophyll cytosol)
   Genes: LOC100193712

7. (2R,3S)-3-isopropylmalate NAD+ oxidoreductase
   NAD + (2R,3S)-3-Isopropylmalate -> H+ + NADH + (2S)-2-Isopropyl-3-Oxosuccinate  ( Bundle sheath mitochondria)
   Genes: GRMZM2G145805 or LOC542698 or LOC100283376 or LOC542698 or GRMZM2G404855 or LOC542698 or LOC100283574 or LOC542698 or LOC100272953 or LOC542698 or LOC100274026 or LOC542698 or LOC100191841 or LOC542698 or LOC100284589 or LOC542698 or LOC103634490 or LOC100283376 or GRMZM2G404855 or LOC100283376 or LOC100283574 or LOC100283376 or LOC100272953 or LOC100283376 or LOC100274026 or LOC100283376 or LOC100191841 or LOC100283376 or LOC100284589 or LOC100283376 or LOC103634490 or GRMZM2G404855 or LOC100283574 or GRMZM2G404855 or LOC100272953 or GRMZM2G404855 or LOC100274026 or GRMZM2G404855 or LOC100191841 or GRMZM2G404855 or LOC100284589 or GRMZM2G404855 or LOC103634490 or LOC100283574 or LOC100272953 or LOC100283574 or LOC100274026 or LOC100283574 or LOC100191841 or LOC100283574 or LOC100284589 or LOC100283574 or LOC103634490 or LOC100272953 or LOC100274026 or LOC100272953 or LOC100191841 or LOC100272953 or LOC100284589 or LOC100272953 or LOC103634490 or LOC100274026 or LOC100191841 or LOC100274026 or LOC100284589 or LOC100274026 or LOC103634490 or LOC100191841 or LOC100284589 or LOC100191841 or LOC103634490 or LOC100284589 or LOC103634490

8. (2R,3S)-3-isopropylmalate NAD+ oxidoreductase
   NAD + (2R,3S)-3-Isopropylmalate -> H+ + NADH + (2S)-2-Isopropyl-3-Oxosuccinate  ( Mesophyll mitochondria)
   Genes: GRMZM2G145805 or LOC542698 or LOC100283376 or LOC542698 or GRMZM2G404855 or LOC542698 or LOC100283574 or LOC542698 or LOC100272953 or LOC542698 or LOC100274026 or LOC542698 or LOC100191841 or LOC542698 or LOC100284589 or LOC542698 or LOC103634490 or LOC100283376 or GRMZM2G404855 or LOC100283376 or LOC100283574 or LOC100283376 or LOC100272953 or LOC100283376 or LOC100274026 or LOC100283376 or LOC100191841 or LOC100283376 or LOC100284589 or LOC100283376 or LOC103634490 or GRMZM2G404855 or LOC100283574 or GRMZM2G404855 or LOC100272953 or GRMZM2G404855 or LOC100274026 or GRMZM2G404855 or LOC100191841 or GRMZM2G404855 or LOC100284589 or GRMZM2G404855 or LOC103634490 or LOC100283574 or LOC100272953 or LOC100283574 or LOC100274026 or LOC100283574 or LOC100191841 or LOC100283574 or LOC100284589 or LOC100283574 or LOC103634490 or LOC100272953 or LOC100274026 or LOC100272953 or LOC100191841 or LOC100272953 or LOC100284589 or LOC100272953 or LOC103634490 or LOC100274026 or LOC100191841 or LOC100274026 or LOC100284589 or LOC100274026 or LOC103634490 or LOC100191841 or LOC100284589 or LOC100191841 or LOC103634490 or LOC100284589 or LOC103634490

9. (R)-2,3-Dihydroxy-3-methylbutanoate:NADP+ oxidoreductase
   NADP + (R)-2,3-Dihydroxy-3-Methylbutanoate <-> H+ + NADPH + 3-Hydroxy-3-Methyl-2-Oxobutanoic Acid  ( Mesophyll plastid)
   Genes: LOC100193695

10. (S)-2-Acetolactate methylmutase
   (S)-2-Acetolactate <-> 3-Hydroxy-3-Methyl-2-Oxobutanoic Acid  ( Mesophyll plastid)
   Genes: LOC100193695

11. (R)-2,3-Dihydroxy-3-methylbutanoate hydro-lyase
   (R)-2,3-Dihydroxy-3-Methylbutanoate -> H2O + 2-Keto-Isovalerate  ( Bundle sheath plastid)
   Genes: LOC100384514

12. acetyl-CoA 3-methyl-2-oxobutanoate C-acetyltransferase (thioester-hydrolysing, carboxymethyl-forming)|3-Carboxy-3-hydroxy-4-methylpentanoate 3-methyl-2-oxobutanoate-lyase (CoA-acetylating)
   H2O + Acetyl-CoA + 2-Keto-Isovalerate -> CoA + 3-Carboxy-3-Hydroxy-Isocaproate  ( Bundle sheath plastid)
   Genes: LOC100280499 or LOC100280189 or LOC100280499 or LOC100281571 or LOC100280189 or LOC100281571 or LOC100280499

13. 2-Isopropylmalate hydro-lyase
   3-Carboxy-3-Hydroxy-Isocaproate -> H2O + 2-Isopropylmaleate  ( Bundle sheath plastid)
   Genes: GRMZM2G057231 or LOC100304315 or LOC100284902 or LOC100304315 or LOC100286245 or LOC100304315 or LOC100216599 or LOC100304315 or LOC103654943 or LOC100304315 or GRMZM2G382171 or LOC100304315 or LOC100193712 or LOC100304315 or LOC100304277 or LOC100284902 or LOC100286245 or LOC100284902 or LOC100216599 or LOC100284902 or LOC103654943 or LOC100284902 or GRMZM2G382171 or LOC100284902 or LOC100193712 or LOC100284902 or LOC100304277 or LOC100286245 or LOC100216599 or LOC100286245 or LOC103654943 or LOC100286245 or GRMZM2G382171 or LOC100286245 or LOC100193712 or LOC100286245 or LOC100304277 or LOC100216599 or LOC103654943 or LOC100216599 or GRMZM2G382171 or LOC100216599 or LOC100193712 or LOC100216599 or LOC100304277 or LOC103654943 or GRMZM2G382171 or LOC103654943 or LOC100193712 or LOC103654943 or LOC100304277 or GRMZM2G382171 or LOC100193712 or GRMZM2G382171 or LOC100304277 or LOC100193712 or LOC100304277

14. 3-Isopropylmalate hydro-lyase
   H2O + 2-Isopropylmaleate -> (2R,3S)-3-Isopropylmalate  ( Bundle sheath plastid)
   Genes: LOC100193712

15. (2R,3S)-3-isopropylmalate NAD+ oxidoreductase
   NAD + (2R,3S)-3-Isopropylmalate -> H+ + NADH + (2S)-2-Isopropyl-3-Oxosuccinate  ( Bundle sheath plastid)
   Genes: GRMZM2G145805 or LOC542698 or LOC100283376 or LOC542698 or GRMZM2G404855 or LOC542698 or LOC100283574 or LOC542698 or LOC100272953 or LOC542698 or LOC100274026 or LOC542698 or LOC100191841 or LOC542698 or LOC100284589 or LOC542698 or LOC103634490 or LOC100283376 or GRMZM2G404855 or LOC100283376 or LOC100283574 or LOC100283376 or LOC100272953 or LOC100283376 or LOC100274026 or LOC100283376 or LOC100191841 or LOC100283376 or LOC100284589 or LOC100283376 or LOC103634490 or GRMZM2G404855 or LOC100283574 or GRMZM2G404855 or LOC100272953 or GRMZM2G404855 or LOC100274026 or GRMZM2G404855 or LOC100191841 or GRMZM2G404855 or LOC100284589 or GRMZM2G404855 or LOC103634490 or LOC100283574 or LOC100272953 or LOC100283574 or LOC100274026 or LOC100283574 or LOC100191841 or LOC100283574 or LOC100284589 or LOC100283574 or LOC103634490 or LOC100272953 or LOC100274026 or LOC100272953 or LOC100191841 or LOC100272953 or LOC100284589 or LOC100272953 or LOC103634490 or LOC100274026 or LOC100191841 or LOC100274026 or LOC100284589 or LOC100274026 or LOC103634490 or LOC100191841 or LOC100284589 or LOC100191841 or LOC103634490 or LOC100284589 or LOC103634490

16. 2-Oxo-4-methyl-3-carboxypentanoate decarboxylation
   (2S)-2-Isopropyl-3-Oxosuccinate -> CO2 + 2K-4Ch3-Pentanoate  ( Bundle sheath plastid)

17. (R)-2,3-Dihydroxy-3-methylbutanoate hydro-lyase
   (R)-2,3-Dihydroxy-3-Methylbutanoate -> H2O + 2-Keto-Isovalerate  ( Mesophyll plastid)
   Genes: LOC100384514

18. acetyl-CoA 3-methyl-2-oxobutanoate C-acetyltransferase (thioester-hydrolysing, carboxymethyl-forming)|3-Carboxy-3-hydroxy-4-methylpentanoate 3-methyl-2-oxobutanoate-lyase (CoA-acetylating)
   H2O + Acetyl-CoA + 2-Keto-Isovalerate -> CoA + 3-Carboxy-3-Hydroxy-Isocaproate  ( Mesophyll plastid)
   Genes: LOC100280499 or LOC100280189 or LOC100280499 or LOC100281571 or LOC100280189 or LOC100281571 or LOC100280499

19. 2-Isopropylmalate hydro-lyase
   3-Carboxy-3-Hydroxy-Isocaproate -> H2O + 2-Isopropylmaleate  ( Mesophyll plastid)
   Genes: GRMZM2G057231 or LOC100304315 or LOC100284902 or LOC100304315 or LOC100286245 or LOC100304315 or LOC100216599 or LOC100304315 or LOC103654943 or LOC100304315 or GRMZM2G382171 or LOC100304315 or LOC100193712 or LOC100304315 or LOC100304277 or LOC100284902 or LOC100286245 or LOC100284902 or LOC100216599 or LOC100284902 or LOC103654943 or LOC100284902 or GRMZM2G382171 or LOC100284902 or LOC100193712 or LOC100284902 or LOC100304277 or LOC100286245 or LOC100216599 or LOC100286245 or LOC103654943 or LOC100286245 or GRMZM2G382171 or LOC100286245 or LOC100193712 or LOC100286245 or LOC100304277 or LOC100216599 or LOC103654943 or LOC100216599 or GRMZM2G382171 or LOC100216599 or LOC100193712 or LOC100216599 or LOC100304277 or LOC103654943 or GRMZM2G382171 or LOC103654943 or LOC100193712 or LOC103654943 or LOC100304277 or GRMZM2G382171 or LOC100193712 or GRMZM2G382171 or LOC100304277 or LOC100193712 or LOC100304277

20. 3-Isopropylmalate hydro-lyase
   H2O + 2-Isopropylmaleate -> (2R,3S)-3-Isopropylmalate  ( Mesophyll plastid)
   Genes: LOC100193712

21. (2R,3S)-3-isopropylmalate NAD+ oxidoreductase
   NAD + (2R,3S)-3-Isopropylmalate -> NADH + H+ + (2S)-2-Isopropyl-3-Oxosuccinate  ( Mesophyll plastid)
   Genes: GRMZM2G145805 or LOC542698 or LOC100283376 or LOC542698 or GRMZM2G404855 or LOC542698 or LOC100283574 or LOC542698 or LOC100272953 or LOC542698 or LOC100274026 or LOC542698 or LOC100191841 or LOC542698 or LOC100284589 or LOC542698 or LOC103634490 or LOC100283376 or GRMZM2G404855 or LOC100283376 or LOC100283574 or LOC100283376 or LOC100272953 or LOC100283376 or LOC100274026 or LOC100283376 or LOC100191841 or LOC100283376 or LOC100284589 or LOC100283376 or LOC103634490 or GRMZM2G404855 or LOC100283574 or GRMZM2G404855 or LOC100272953 or GRMZM2G404855 or LOC100274026 or GRMZM2G404855 or LOC100191841 or GRMZM2G404855 or LOC100284589 or GRMZM2G404855 or LOC103634490 or LOC100283574 or LOC100272953 or LOC100283574 or LOC100274026 or LOC100283574 or LOC100191841 or LOC100283574 or LOC100284589 or LOC100283574 or LOC103634490 or LOC100272953 or LOC100274026 or LOC100272953 or LOC100191841 or LOC100272953 or LOC100284589 or LOC100272953 or LOC103634490 or LOC100274026 or LOC100191841 or LOC100274026 or LOC100284589 or LOC100274026 or LOC103634490 or LOC100191841 or LOC100284589 or LOC100191841 or LOC103634490 or LOC100284589 or LOC103634490

22. 2-Oxo-4-methyl-3-carboxypentanoate decarboxylation
   (2S)-2-Isopropyl-3-Oxosuccinate -> CO2 + 2K-4Ch3-Pentanoate  ( Mesophyll plastid)

23. (R)-2,3-Dihydroxy-3-methylpentanoate NADP+ oxidoreductase (isomerizing)
   NADP + (R)-2,3-Dihydroxy-3-Methylpentanoate <-> H+ + NADPH + (R)-3-Hydroxy-3-Methyl-2-Oxopentanoate  ( Mesophyll plastid)
   Genes: LOC100193695

24. (R)-2,3-Dihydroxy-3-methylpentanoate hydro-lyase
   (R)-2,3-Dihydroxy-3-Methylpentanoate -> H2O + (S)-3-Methyl-2-Oxopentanoic Acid  ( Bundle sheath plastid)
   Genes: LOC100384514

25. (R)-2,3-Dihydroxy-3-methylpentanoate hydro-lyase
   (R)-2,3-Dihydroxy-3-Methylpentanoate -> H2O + (S)-3-Methyl-2-Oxopentanoic Acid  ( Mesophyll plastid)
   Genes: LOC100384514

26. rxn05109
   H2O + Acetyl-CoA + Pyruvate -> (R)-2-Methylmalate + CoA  ( Bundle sheath plastid)

27. (R)-2-Methylmalate hydro-lyase (2-methylmaleate-forming)
   (R)-2-Methylmalate <-> H2O + 2-Methylmaleate  ( Bundle sheath plastid)
   Genes: LOC100193712 or GRMZM2G113852 or LOC100193712 or GRMZM2G057231 or GRMZM2G113852 or GRMZM2G057231

28. pyruvate 2-oxobutanoate acetaldehydetransferase (decarboxylating)
   Pyruvate + 2-Oxobutanoate -> CO2 + 2-Aceto-2-Hydroxy-Butyrate  ( Bundle sheath plastid)
   Genes: LOC100284799

29. pyruvate 2-oxobutanoate acetaldehydetransferase (decarboxylating)
   Pyruvate + 2-Oxobutanoate -> CO2 + 2-Aceto-2-Hydroxy-Butyrate  ( Mesophyll plastid)
   Genes: LOC100284799

Genes: GRMZM2G145805, LOC100280499, LOC100280189, LOC100281571, NP_001143647, LOC100193712, GRMZM2G113852, GRMZM2G057231, LOC100304315, LOC100284902, LOC100286245, LOC100216599, LOC103654943, GRMZM2G382171, LOC100304277, LOC542698, LOC100283376, GRMZM2G404855, LOC100283574, LOC100272953, LOC100274026, LOC100191841, LOC100284589, LOC103634490, LOC100193695, LOC100384514, LOC100284799